Lactobacillus rhamnosus strain BFE5264 (Tjmoutinho/Lactobacillus): Sphingolipid metabolism
Organism: Lacticaseibacillus rhamnosus
4 reactions and 3 genes.
The model file names no subsystems; reactions are grouped by the subsystem or pathway that their identifiers have in BiGG, VMH, KEGG or MetaCyc, so a group may be only a fragment of its pathway.

1. beta-D-Galactosyl-1,4-beta-D-glucosylceramide galactohydrolase, EC 3.2.1.23
   H2O + LacCer <-> Galactose + Glucocerebroside  (cytosol)
   Genes: 47715_._247_._peg_._2577

2. beta-D-Galactosyl-1,4-beta-D-glucosylceramide galactohydrolase, EC 3.2.1.23
   H2O + LacCer <-> beta D-Galactose + Glucocerebroside  (cytosol)
   Genes: 47715_._247_._peg_._2577

3. Sphingomyelin cholinephosphohydrolase, EC 3.1.4.12
   H2O + Sphingomyelin <-> H+ + Ceramide + Phosphocholine  (cytosol)
   Genes: 47715_._247_._peg_._566

4. Acylneuraminyl hydrolase, EC 3.2.1.18
   Neu5Ac + Cerebroside <-> H2O + GM4  (cytosol)
   Genes: 47715_._247_._peg_._2898

Genes: 47715_._247_._peg_._2577, 47715_._247_._peg_._566, 47715_._247_._peg_._2898